A KEGG organism pathway
Organism: Mycobacterium tuberculosis CTRI-2 (Prokaryotes > Bacteria > Actinomycetota > Mycobacterium)
Derived from the reference map by orthology, which does not show that the pathway is active here.

Reaction sequence 1 (genes listed for only part of it):
(1) Palmitoyl-CoA => trans-Hexadec-2-enoyl-CoA. Palmitoyl-CoA + FAD <=> trans-Hexadec-2-enoyl-CoA + FADH2 (R01279, EC 1.3.8.7, 1.3.8.8). Catalysed by acyl-CoA dehydrogenase: fadE13 (MTCTRI2_0998), fadE1 (MTCTRI2_0134), fadE2 (MTCTRI2_0158), fadE4 (MTCTRI2_0235), fadE23 (MTCTRI2_3203); long-chain-acyl-CoA dehydrogenase: fadE20 (MTCTRI2_2776).
(2) trans-Hexadec-2-enoyl-CoA <=> (S)-3-Hydroxyhexadecanoyl-CoA. (S)-3-Hydroxyhexadecanoyl-CoA <=> trans-Hexadec-2-enoyl-CoA + H2O (R04738, EC 4.2.1.17). Catalysed by enoyl-CoA hydratase: echA8 (MTCTRI2_1098), echA14 (MTCTRI2_2532), echA12 (MTCTRI2_1509), echA17 (MTCTRI2_3102); 3-hydroxyacyl-CoA dehydrogenase / enoyl-CoA hydratase / 3-hydroxybutyryl-CoA epimerase: fadB (MTCTRI2_0883).
(3) (S)-3-Hydroxyhexadecanoyl-CoA <=> 3-Oxopalmitoyl-CoA. (S)-3-Hydroxyhexadecanoyl-CoA + NAD+ <=> 3-Oxopalmitoyl-CoA + NADH + H+ (R04737, EC 1.1.1.35). Catalysed by 3-hydroxyacyl-CoA dehydrogenase / enoyl-CoA hydratase / 3-hydroxybutyryl-CoA epimerase: fadB.
(4) 3-Oxopalmitoyl-CoA <=> Tetradecanoyl-CoA + Acetyl-CoA. Tetradecanoyl-CoA + Acetyl-CoA <=> CoA + 3-Oxopalmitoyl-CoA (R03991, EC 2.3.1.16). Catalysed by acetyl-CoA acyltransferase: fadA5 (MTCTRI2_3610), fadA6 (MTCTRI2_3620), ltp1 (MTCTRI2_2843).
(5) Tetradecanoyl-CoA => trans-Tetradec-2-enoyl-CoA. Tetradecanoyl-CoA + FAD <=> trans-Tetradec-2-enoyl-CoA + FADH2 (R03990, EC 1.3.8.7, 1.3.8.8). Catalysed by acyl-CoA dehydrogenase: fadE13, fadE1, fadE2, fadE4, fadE23; long-chain-acyl-CoA dehydrogenase: fadE20.
(6) trans-Tetradec-2-enoyl-CoA <=> (S)-3-Hydroxytetradecanoyl-CoA. (S)-3-Hydroxytetradecanoyl-CoA <=> trans-Tetradec-2-enoyl-CoA + H2O (R04740, EC 4.2.1.17). Catalysed by enoyl-CoA hydratase: echA8, echA14, echA12, echA17; 3-hydroxyacyl-CoA dehydrogenase / enoyl-CoA hydratase / 3-hydroxybutyryl-CoA epimerase: fadB.
(7) (S)-3-Hydroxytetradecanoyl-CoA <=> 3-Oxotetradecanoyl-CoA. (S)-3-Hydroxytetradecanoyl-CoA + NAD+ <=> 3-Oxotetradecanoyl-CoA + NADH (R04739, EC 1.1.1.35). Catalysed by 3-hydroxyacyl-CoA dehydrogenase / enoyl-CoA hydratase / 3-hydroxybutyryl-CoA epimerase: fadB.
(8) 3-Oxotetradecanoyl-CoA <=> Lauroyl-CoA + Acetyl-CoA. Lauroyl-CoA + Acetyl-CoA <=> CoA + 3-Oxotetradecanoyl-CoA (R03858, EC 2.3.1.16). Catalysed by acetyl-CoA acyltransferase: fadA5, fadA6, ltp1.
(9) Lauroyl-CoA => 2-trans-Dodecenoyl-CoA. Lauroyl-CoA + FAD <=> 2-trans-Dodecenoyl-CoA + FADH2 (R03857, EC 1.3.8.7, 1.3.8.8). Catalysed by acyl-CoA dehydrogenase: fadE13, fadE1, fadE2, fadE4, fadE23; long-chain-acyl-CoA dehydrogenase: fadE20.
(10) 2-trans-Dodecenoyl-CoA <=> (S)-3-Hydroxydodecanoyl-CoA. (S)-3-Hydroxydodecanoyl-CoA <=> 2-trans-Dodecenoyl-CoA + H2O (R04170, EC 4.2.1.17). Catalysed by enoyl-CoA hydratase: echA8, echA14, echA12, echA17; 3-hydroxyacyl-CoA dehydrogenase / enoyl-CoA hydratase / 3-hydroxybutyryl-CoA epimerase: fadB.
(11) (S)-3-Hydroxydodecanoyl-CoA <=> 3-Oxododecanoyl-CoA. (S)-3-Hydroxydodecanoyl-CoA + NAD+ <=> 3-Oxododecanoyl-CoA + NADH + H+ (R04741, EC 1.1.1.35). Catalysed by 3-hydroxyacyl-CoA dehydrogenase / enoyl-CoA hydratase / 3-hydroxybutyryl-CoA epimerase: fadB.
(12) 3-Oxododecanoyl-CoA <=> Decanoyl-CoA + Acetyl-CoA. Decanoyl-CoA + Acetyl-CoA <=> CoA + 3-Oxododecanoyl-CoA (R04742, EC 2.3.1.16). Catalysed by acetyl-CoA acyltransferase: fadA5, fadA6, ltp1.
(13) Decanoyl-CoA => trans-Dec-2-enoyl-CoA. Decanoyl-CoA + FAD <=> trans-Dec-2-enoyl-CoA + FADH2 (R04754, EC 1.3.8.7, 1.3.8.8). Catalysed by acyl-CoA dehydrogenase: fadE13, fadE1, fadE2, fadE4, fadE23; long-chain-acyl-CoA dehydrogenase: fadE20.
(14) trans-Dec-2-enoyl-CoA <=> (S)-Hydroxydecanoyl-CoA. (S)-Hydroxydecanoyl-CoA <=> trans-Dec-2-enoyl-CoA + H2O (R04744, EC 4.2.1.17). Catalysed by enoyl-CoA hydratase: echA8, echA14, echA12, echA17; 3-hydroxyacyl-CoA dehydrogenase / enoyl-CoA hydratase / 3-hydroxybutyryl-CoA epimerase: fadB.
(15) (S)-Hydroxydecanoyl-CoA <=> 3-Oxodecanoyl-CoA. Reaction R04743. No gene is listed for this step.
(16) 3-Oxodecanoyl-CoA <=> Octanoyl-CoA + Acetyl-CoA. Octanoyl-CoA + Acetyl-CoA <=> CoA + 3-Oxodecanoyl-CoA (R03778, EC 2.3.1.16). Catalysed by acetyl-CoA acyltransferase: fadA5, fadA6, ltp1.
(17) Octanoyl-CoA => trans-Oct-2-enoyl-CoA. Octanoyl-CoA + FAD <=> trans-Oct-2-enoyl-CoA + FADH2 (R03777, EC 1.3.8.7, 1.3.8.8). Catalysed by acyl-CoA dehydrogenase: fadE13, fadE1, fadE2, fadE4, fadE23; long-chain-acyl-CoA dehydrogenase: fadE20.
(18) trans-Oct-2-enoyl-CoA <=> (S)-3-Hydroxyoctanoyl-CoA. (S)-3-Hydroxyoctanoyl-CoA <=> trans-Oct-2-enoyl-CoA + H2O (R04746, EC 4.2.1.17). Catalysed by enoyl-CoA hydratase: echA8, echA14, echA12, echA17; 3-hydroxyacyl-CoA dehydrogenase / enoyl-CoA hydratase / 3-hydroxybutyryl-CoA epimerase: fadB.
(19) (S)-3-Hydroxyoctanoyl-CoA <=> 3-Oxooctanoyl-CoA. (S)-3-Hydroxyoctanoyl-CoA + NAD+ <=> 3-Oxooctanoyl-CoA + NADH + H+ (R04745, EC 1.1.1.35). Catalysed by 3-hydroxyacyl-CoA dehydrogenase / enoyl-CoA hydratase / 3-hydroxybutyryl-CoA epimerase: fadB.
(20) 3-Oxooctanoyl-CoA <=> Hexanoyl-CoA + Acetyl-CoA. Hexanoyl-CoA + Acetyl-CoA <=> CoA + 3-Oxooctanoyl-CoA (R04747, EC 2.3.1.16). Catalysed by acetyl-CoA acyltransferase: fadA5, fadA6, ltp1.
(21) Hexanoyl-CoA => trans-Hex-2-enoyl-CoA. Hexanoyl-CoA + FAD <=> trans-Hex-2-enoyl-CoA + FADH2 (R04751, EC 1.3.8.7, 1.3.8.8). Catalysed by acyl-CoA dehydrogenase: fadE13, fadE1, fadE2, fadE4, fadE23; long-chain-acyl-CoA dehydrogenase: fadE20.
(22) trans-Hex-2-enoyl-CoA <=> (S)-Hydroxyhexanoyl-CoA. (S)-Hydroxyhexanoyl-CoA <=> trans-Hex-2-enoyl-CoA + H2O (R04749, EC 4.2.1.17). Catalysed by enoyl-CoA hydratase: echA8, echA14, echA12, echA17; 3-hydroxyacyl-CoA dehydrogenase / enoyl-CoA hydratase / 3-hydroxybutyryl-CoA epimerase: fadB.
(23) (S)-Hydroxyhexanoyl-CoA <=> 3-Oxohexanoyl-CoA. (S)-Hydroxyhexanoyl-CoA + NAD+ <=> 3-Oxohexanoyl-CoA + NADH + H+ (R04748, EC 1.1.1.35). Catalysed by 3-hydroxyacyl-CoA dehydrogenase / enoyl-CoA hydratase / 3-hydroxybutyryl-CoA epimerase: fadB.
(24) 3-Oxohexanoyl-CoA <=> Butanoyl-CoA + Acetyl-CoA. Acetyl-CoA + Butanoyl-CoA <=> CoA + 3-Oxohexanoyl-CoA (R01177, EC 2.3.1.16, 2.3.1.9). Catalysed by acetyl-CoA C-acetyltransferase: ltp3 (MTCTRI2_3587), fadA5, fadA6, fadA2 (MTCTRI2_0248), fadA (MTCTRI2_0882), MTCTRI2_0937, fadA4 (MTCTRI2_1360), fadA3 (MTCTRI2_1102), MTCTRI2_1899; acetyl-CoA acyltransferase: fadA5, fadA6, ltp1.
(25) Butanoyl-CoA => Crotonoyl-CoA. Butanoyl-CoA + FAD <=> FADH2 + Crotonoyl-CoA (R01175, EC 1.3.8.7). Catalysed by acyl-CoA dehydrogenase: fadE13, fadE1, fadE2, fadE4, fadE23.
(26) Crotonoyl-CoA <=> (S)-3-Hydroxybutanoyl-CoA. (S)-3-Hydroxybutanoyl-CoA <=> Crotonoyl-CoA + H2O (R03026, EC 4.2.1.17). Catalysed by enoyl-CoA hydratase: echA8, echA14, echA12, echA17; 3-hydroxyacyl-CoA dehydrogenase / enoyl-CoA hydratase / 3-hydroxybutyryl-CoA epimerase: fadB.
(27) (S)-3-Hydroxybutanoyl-CoA <=> Acetoacetyl-CoA. (S)-3-Hydroxybutanoyl-CoA + NAD+ <=> Acetoacetyl-CoA + NADH + H+ (R01975, EC 1.1.1.35). Catalysed by 3-hydroxyacyl-CoA dehydrogenase / enoyl-CoA hydratase / 3-hydroxybutyryl-CoA epimerase: fadB.
(28) Acetoacetyl-CoA <=> Acetyl-CoA. 2 Acetyl-CoA <=> CoA + Acetoacetyl-CoA (R00238, EC 2.3.1.16, 2.3.1.9). Catalysed by acetyl-CoA C-acetyltransferase: ltp3, fadA5, fadA6, fadA2, fadA, MTCTRI2_0937, fadA4, fadA3, MTCTRI2_1899; acetyl-CoA acyltransferase: fadA5, fadA6, ltp1.

Further reactions:
* Hexadecanoic acid <=> Palmitoyl-CoA. ATP + Hexadecanoic acid + CoA <=> AMP + Palmitoyl-CoA + Diphosphate (R01280, EC 6.2.1.3). Catalysed by long-chain-fatty-acid---CoA ligase: fadD15 (MTCTRI2_2222).
* (S)-3-Hydroxybutanoyl-CoA <=> (R)-3-Hydroxybutanoyl-CoA (R03276, EC 5.1.2.3). Catalysed by 3-hydroxyacyl-CoA dehydrogenase / enoyl-CoA hydratase / 3-hydroxybutyryl-CoA epimerase: fadB.
* Acyl-carrier protein + Long-chain fatty acid <=> Long-chain acyl-[acyl-carrier protein]. ATP + Long-chain fatty acid + Acyl-carrier protein <=> AMP + Diphosphate + Long-chain acyl-[acyl-carrier protein] (R01406, EC 6.2.1.20). Catalysed by long-chain-fatty-acid--[acyl-carrier-protein] ligase: fadD33 (MTCTRI2_1382).
* Glutaryl-CoA => Crotonoyl-CoA. Glutaryl-CoA + FAD <=> FADH2 + Crotonoyl-CoA + CO2 (R02487, EC 1.3.8.6). Catalysed by glutaryl-CoA dehydrogenase: fadE7 (MTCTRI2_0403).
* Primary alcohol <=> Aldehyde. Primary alcohol + NAD+ <=> Aldehyde + NADH + H+ (R00623, EC 1.1.1.1). Catalysed by alcohol dehydrogenase: adh (MTCTRI2_1573); S-(hydroxymethyl)glutathione dehydrogenase / alcohol dehydrogenase: adhB (MTCTRI2_0780); alcohol dehydrogenase, propanol-preferring: adhA (MTCTRI2_1894).
* Aldehyde <=> Fatty acid. Aldehyde + NAD+ + H2O <=> Fatty acid + NADH + H+ (R00631, EC 1.2.1.3). Catalysed by aldehyde dehydrogenase (NAD+): MTCTRI2_0151, MTCTRI2_0227, aldA (MTCTRI2_0787).
* Fatty acid => omega-Hydroxy fatty acid. Fatty acid + Oxygen + 2 Reduced rubredoxin + 2 H+ <=> omega-Hydroxy fatty acid + 2 Oxidized rubredoxin + H2O (R01347, EC 1.14.15.3). Catalysed by alkane 1-monooxygenase: alkB (MTCTRI2_3319).
* Oxidized rubredoxin => Reduced rubredoxin. 2 Reduced rubredoxin + NAD+ + H+ <=> 2 Oxidized rubredoxin + NADH (R02000, EC 1.18.1.3). Catalysed by 3-phenylpropionate/trans-cinnamate dioxygenase ferredoxin reductase component: MTCTRI2_1901.
* Reduced rubredoxin + Alkane => Primary alcohol + Oxidized rubredoxin. Alkane + 2 Reduced rubredoxin + Oxygen + 2 H+ <=> 2 Oxidized rubredoxin + Primary alcohol + H2O (R02281, EC 1.14.15.3). Catalysed by alkane 1-monooxygenase: alkB.

Name of this pathway: Fatty acid degradation - Mycobacterium tuberculosis CTRI-2
KEGG pathway mto00071
Class: Metabolism > Lipid metabolism

Modules complete in this genome:
* beta-Oxidation, acyl-CoA synthesis (M00086)
* beta-Oxidation (M00087)
